# Fatty acid metabolism - Roseateles amylovorans
KEGG pathway roi01212
Organism: Roseateles amylovorans (Prokaryotes > Bacteria > Betaproteobacteria > Roseateles)
The steps and any description are KEGG's general ones. This genome's genes are matched to them by orthology.
Only part of this genome's gene assignments is listed here.
Class: Pathway map

Fatty acid biosynthesis, elongation (module M00083, complete in this genome):
1. Acetyl-[acyl-carrier protein] + Malonyl-[acyl-carrier protein] => Acetoacetyl-[acp]. Acetyl-[acyl-carrier protein] + Malonyl-[acyl-carrier protein] <=> Acetoacetyl-[acp] + CO2 + Acyl-carrier protein (R04355, EC 2.3.1.179, 2.3.1.41). Catalysed by 3-oxoacyl-[acyl-carrier-protein] synthase I: N4261_12590; 3-oxoacyl-[acyl-carrier-protein] synthase II: fabF (N4261_21895).
2. Acetoacetyl-[acp] => (3R)-3-Hydroxybutanoyl-[acyl-carrier protein]. (3R)-3-Hydroxybutanoyl-[acyl-carrier protein] + NADP+ <=> Acetoacetyl-[acp] + NADPH + H+ (R04533, EC 1.1.1.100). Catalysed by 3-oxoacyl-[acyl-carrier protein] reductase: N4261_11525, N4261_12220, N4261_13515, fabG (N4261_21905).
3. (3R)-3-Hydroxybutanoyl-[acyl-carrier protein] => But-2-enoyl-[acyl-carrier protein]. (3R)-3-Hydroxybutanoyl-[acyl-carrier protein] <=> But-2-enoyl-[acyl-carrier protein] + H2O (R04428, EC 4.2.1.59). Catalysed by 3-hydroxyacyl-[acyl-carrier-protein] dehydratase: fabZ (N4261_18725).
4. But-2-enoyl-[acyl-carrier protein] => Butyryl-[acp]. Butyryl-[acp] + NAD+ <=> But-2-enoyl-[acyl-carrier protein] + NADH + H+ (R04429, EC 1.3.1.9). Catalysed by enoyl-[acyl-carrier protein] reductase I: fabI (N4261_16260). Alternatively: Butyryl-[acp] + NADP+ <=> But-2-enoyl-[acyl-carrier protein] + NADPH + H+ (R04430, EC 1.3.1.10). Catalysed by enoyl-[acyl-carrier protein] reductase I: fabI.
5. Butyryl-[acp] + Malonyl-[acyl-carrier protein] => 3-Oxohexanoyl-[acp]. Butyryl-[acp] + Malonyl-[acyl-carrier protein] <=> 3-Oxohexanoyl-[acp] + CO2 + Acyl-carrier protein (R04952, EC 2.3.1.179, 2.3.1.41). Catalysed by 3-oxoacyl-[acyl-carrier-protein] synthase I: N4261_12590; 3-oxoacyl-[acyl-carrier-protein] synthase II: fabF.
6. 3-Oxohexanoyl-[acp] => (3R)-3-Hydroxyhexanoyl-[acyl-carrier protein]. (3R)-3-Hydroxyhexanoyl-[acyl-carrier protein] + NADP+ <=> 3-Oxohexanoyl-[acp] + NADPH + H+ (R04953, EC 1.1.1.100). Catalysed by 3-oxoacyl-[acyl-carrier protein] reductase: N4261_11525, N4261_12220, N4261_13515, fabG.
7. (3R)-3-Hydroxyhexanoyl-[acyl-carrier protein] => trans-Hex-2-enoyl-[acp]. (3R)-3-Hydroxyhexanoyl-[acyl-carrier protein] <=> trans-Hex-2-enoyl-[acp] + H2O (R04954, EC 4.2.1.59). Catalysed by 3-hydroxyacyl-[acyl-carrier-protein] dehydratase: fabZ.
8. trans-Hex-2-enoyl-[acp] => Hexanoyl-[acp]. Hexanoyl-[acp] + NAD+ <=> trans-Hex-2-enoyl-[acp] + NADH + H+ (R04955, EC 1.3.1.9). Catalysed by enoyl-[acyl-carrier protein] reductase I: fabI. Alternatively: Hexanoyl-[acp] + NADP+ <=> trans-Hex-2-enoyl-[acp] + NADPH + H+ (R04956, EC 1.3.1.10). Catalysed by enoyl-[acyl-carrier protein] reductase I: fabI.
9. Hexanoyl-[acp] + Malonyl-[acyl-carrier protein] => 3-Oxooctanoyl-[acp]. Hexanoyl-[acp] + Malonyl-[acyl-carrier protein] <=> 3-Oxooctanoyl-[acp] + CO2 + Acyl-carrier protein (R04957, EC 2.3.1.179, 2.3.1.41). Catalysed by 3-oxoacyl-[acyl-carrier-protein] synthase I: N4261_12590; 3-oxoacyl-[acyl-carrier-protein] synthase II: fabF.
10. 3-Oxooctanoyl-[acp] => (3R)-3-Hydroxyoctanoyl-[acyl-carrier protein]. (3R)-3-Hydroxyoctanoyl-[acyl-carrier protein] + NADP+ <=> 3-Oxooctanoyl-[acp] + NADPH + H+ (R04536, EC 1.1.1.100). Catalysed by 3-oxoacyl-[acyl-carrier protein] reductase: N4261_11525, N4261_12220, N4261_13515, fabG.
11. (3R)-3-Hydroxyoctanoyl-[acyl-carrier protein] => trans-Oct-2-enoyl-[acp]. (3R)-3-Hydroxyoctanoyl-[acyl-carrier protein] <=> trans-Oct-2-enoyl-[acp] + H2O (R04537, EC 4.2.1.59). Catalysed by 3-hydroxyacyl-[acyl-carrier-protein] dehydratase: fabZ.
12. trans-Oct-2-enoyl-[acp] => Octanoyl-[acp]. Octanoyl-[acp] + NAD+ <=> trans-Oct-2-enoyl-[acp] + NADH + H+ (R04958, EC 1.3.1.9). Catalysed by enoyl-[acyl-carrier protein] reductase I: fabI. Alternatively: Octanoyl-[acp] + NADP+ <=> trans-Oct-2-enoyl-[acp] + NADPH + H+ (R04959, EC 1.3.1.10). Catalysed by enoyl-[acyl-carrier protein] reductase I: fabI.
13. Octanoyl-[acp] + Malonyl-[acyl-carrier protein] => 3-Oxodecanoyl-[acp]. Octanoyl-[acp] + Malonyl-[acyl-carrier protein] <=> 3-Oxodecanoyl-[acp] + CO2 + Acyl-carrier protein (R04960, EC 2.3.1.179, 2.3.1.41). Catalysed by 3-oxoacyl-[acyl-carrier-protein] synthase I: N4261_12590; 3-oxoacyl-[acyl-carrier-protein] synthase II: fabF.
14. 3-Oxodecanoyl-[acp] => (3R)-3-Hydroxydecanoyl-[acyl-carrier protein]. (3R)-3-Hydroxydecanoyl-[acyl-carrier protein] + NADP+ <=> 3-Oxodecanoyl-[acp] + NADPH (R04534, EC 1.1.1.100). Catalysed by 3-oxoacyl-[acyl-carrier protein] reductase: N4261_11525, N4261_12220, N4261_13515, fabG.
15. (3R)-3-Hydroxydecanoyl-[acyl-carrier protein] => trans-Dec-2-enoyl-[acp]. (3R)-3-Hydroxydecanoyl-[acyl-carrier protein] <=> trans-Dec-2-enoyl-[acp] + H2O (R04535, EC 4.2.1.59). Catalysed by 3-hydroxyacyl-[acyl-carrier-protein] dehydratase: fabZ.
16. trans-Dec-2-enoyl-[acp] => Decanoyl-[acp]. Decanoyl-[acp] + NAD+ <=> trans-Dec-2-enoyl-[acp] + NADH + H+ (R04961, EC 1.3.1.9). Catalysed by enoyl-[acyl-carrier protein] reductase I: fabI. Alternatively: Decanoyl-[acp] + NADP+ <=> trans-Dec-2-enoyl-[acp] + NADPH + H+ (R04962, EC 1.3.1.10). Catalysed by enoyl-[acyl-carrier protein] reductase I: fabI.
17. Decanoyl-[acp] + Malonyl-[acyl-carrier protein] => 3-Oxododecanoyl-[acp]. Decanoyl-[acp] + Malonyl-[acyl-carrier protein] <=> 3-Oxododecanoyl-[acp] + CO2 + Acyl-carrier protein (R04963, EC 2.3.1.179, 2.3.1.41). Catalysed by 3-oxoacyl-[acyl-carrier-protein] synthase I: N4261_12590; 3-oxoacyl-[acyl-carrier-protein] synthase II: fabF.
18. 3-Oxododecanoyl-[acp] => (3R)-3-Hydroxydodecanoyl-[acyl-carrier protein]. (3R)-3-Hydroxydodecanoyl-[acyl-carrier protein] + NADP+ <=> 3-Oxododecanoyl-[acp] + NADPH + H+ (R04964, EC 1.1.1.100). Catalysed by 3-oxoacyl-[acyl-carrier protein] reductase: N4261_11525, N4261_12220, N4261_13515, fabG.
19. (3R)-3-Hydroxydodecanoyl-[acyl-carrier protein] => trans-Dodec-2-enoyl-[acp]. (3R)-3-Hydroxydodecanoyl-[acyl-carrier protein] <=> trans-Dodec-2-enoyl-[acp] + H2O (R04965, EC 4.2.1.59). Catalysed by 3-hydroxyacyl-[acyl-carrier-protein] dehydratase: fabZ.
20. trans-Dodec-2-enoyl-[acp] => Dodecanoyl-[acyl-carrier protein]. Dodecanoyl-[acyl-carrier protein] + NAD+ <=> trans-Dodec-2-enoyl-[acp] + NADH + H+ (R04724, EC 1.3.1.9). Catalysed by enoyl-[acyl-carrier protein] reductase I: fabI. Alternatively: Dodecanoyl-[acyl-carrier protein] + NADP+ <=> trans-Dodec-2-enoyl-[acp] + NADPH + H+ (R04725, EC 1.3.1.10). Catalysed by enoyl-[acyl-carrier protein] reductase I: fabI.
21. Dodecanoyl-[acyl-carrier protein] + Malonyl-[acyl-carrier protein] => 3-Oxotetradecanoyl-[acp]. Dodecanoyl-[acyl-carrier protein] + Malonyl-[acyl-carrier protein] <=> 3-Oxotetradecanoyl-[acp] + CO2 + Acyl-carrier protein (R04726, EC 2.3.1.179, 2.3.1.41). Catalysed by 3-oxoacyl-[acyl-carrier-protein] synthase I: N4261_12590; 3-oxoacyl-[acyl-carrier-protein] synthase II: fabF.
22. 3-Oxotetradecanoyl-[acp] => (3R)-3-Hydroxytetradecanoyl-[acyl-carrier protein]. (3R)-3-Hydroxytetradecanoyl-[acyl-carrier protein] + NADP+ <=> 3-Oxotetradecanoyl-[acp] + NADPH + H+ (R04566, EC 1.1.1.100). Catalysed by 3-oxoacyl-[acyl-carrier protein] reductase: N4261_11525, N4261_12220, N4261_13515, fabG.
23. (3R)-3-Hydroxytetradecanoyl-[acyl-carrier protein] => trans-Tetradec-2-enoyl-[acp]. (3R)-3-Hydroxytetradecanoyl-[acyl-carrier protein] <=> trans-Tetradec-2-enoyl-[acp] + H2O (R04568, EC 4.2.1.59). Catalysed by 3-hydroxyacyl-[acyl-carrier-protein] dehydratase: fabZ.
24. trans-Tetradec-2-enoyl-[acp] => Tetradecanoyl-[acp]. Tetradecanoyl-[acp] + NAD+ <=> trans-Tetradec-2-enoyl-[acp] + NADH + H+ (R04966, EC 1.3.1.9). Catalysed by enoyl-[acyl-carrier protein] reductase I: fabI. Alternatively: Tetradecanoyl-[acp] + NADP+ <=> trans-Tetradec-2-enoyl-[acp] + NADPH + H+ (R04967, EC 1.3.1.10). Catalysed by enoyl-[acyl-carrier protein] reductase I: fabI.
25. Tetradecanoyl-[acp] + Malonyl-[acyl-carrier protein] => 3-Oxohexadecanoyl-[acp]. Tetradecanoyl-[acp] + Malonyl-[acyl-carrier protein] <=> 3-Oxohexadecanoyl-[acp] + CO2 + Acyl-carrier protein (R04968, EC 2.3.1.179, 2.3.1.41). Catalysed by 3-oxoacyl-[acyl-carrier-protein] synthase I: N4261_12590; 3-oxoacyl-[acyl-carrier-protein] synthase II: fabF.
26. 3-Oxohexadecanoyl-[acp] => (3R)-3-Hydroxypalmitoyl-[acyl-carrier protein]. (3R)-3-Hydroxypalmitoyl-[acyl-carrier protein] + NADP+ <=> 3-Oxohexadecanoyl-[acp] + NADPH + H+ (R04543, EC 1.1.1.100). Catalysed by 3-oxoacyl-[acyl-carrier protein] reductase: N4261_11525, N4261_12220, N4261_13515, fabG.
27. (3R)-3-Hydroxypalmitoyl-[acyl-carrier protein] => trans-Hexadec-2-enoyl-[acp]. (3R)-3-Hydroxypalmitoyl-[acyl-carrier protein] <=> trans-Hexadec-2-enoyl-[acp] + H2O (R04544, EC 4.2.1.59). Catalysed by 3-hydroxyacyl-[acyl-carrier-protein] dehydratase: fabZ.
28. trans-Hexadec-2-enoyl-[acp] => Hexadecanoyl-[acp]. Hexadecanoyl-[acp] + NAD+ <=> trans-Hexadec-2-enoyl-[acp] + NADH + H+ (R04969, EC 1.3.1.9). Catalysed by enoyl-[acyl-carrier protein] reductase I: fabI. Alternatively: Hexadecanoyl-[acp] + NADP+ <=> trans-Hexadec-2-enoyl-[acp] + NADPH + H+ (R04970, EC 1.3.1.10). Catalysed by enoyl-[acyl-carrier protein] reductase I: fabI.

beta-Oxidation (module M00087, complete in this genome):
1. Palmitoyl-CoA => trans-Hexadec-2-enoyl-CoA. Palmitoyl-CoA + FAD <=> trans-Hexadec-2-enoyl-CoA + FADH2 (R01279, EC 1.3.8.7). Catalysed by acyl-CoA dehydrogenase: N4261_25980.
2. trans-Hexadec-2-enoyl-CoA <=> (S)-3-Hydroxyhexadecanoyl-CoA. (S)-3-Hydroxyhexadecanoyl-CoA <=> trans-Hexadec-2-enoyl-CoA + H2O (R04738, EC 4.2.1.17). Catalysed by enoyl-CoA hydratase: N4261_22165.
3. (S)-3-Hydroxyhexadecanoyl-CoA <=> 3-Oxopalmitoyl-CoA. (S)-3-Hydroxyhexadecanoyl-CoA + NAD+ <=> 3-Oxopalmitoyl-CoA + NADH + H+ (R04737, EC 1.1.1.35). Catalysed by 3-hydroxyacyl-CoA dehydrogenase: N4261_19600, N4261_20395.
4. 3-Oxopalmitoyl-CoA <=> Tetradecanoyl-CoA + Acetyl-CoA. Tetradecanoyl-CoA + Acetyl-CoA <=> CoA + 3-Oxopalmitoyl-CoA (R03991, EC 2.3.1.16). Catalysed by acetyl-CoA acyltransferase: N4261_19595, N4261_20390.
5. Tetradecanoyl-CoA => trans-Tetradec-2-enoyl-CoA. Tetradecanoyl-CoA + FAD <=> trans-Tetradec-2-enoyl-CoA + FADH2 (R03990, EC 1.3.8.7). Catalysed by acyl-CoA dehydrogenase: N4261_25980.
6. trans-Tetradec-2-enoyl-CoA <=> (S)-3-Hydroxytetradecanoyl-CoA. (S)-3-Hydroxytetradecanoyl-CoA <=> trans-Tetradec-2-enoyl-CoA + H2O (R04740, EC 4.2.1.17). Catalysed by enoyl-CoA hydratase: N4261_22165.
7. (S)-3-Hydroxytetradecanoyl-CoA <=> 3-Oxotetradecanoyl-CoA. (S)-3-Hydroxytetradecanoyl-CoA + NAD+ <=> 3-Oxotetradecanoyl-CoA + NADH (R04739, EC 1.1.1.35). Catalysed by 3-hydroxyacyl-CoA dehydrogenase: N4261_19600, N4261_20395.
8. 3-Oxotetradecanoyl-CoA <=> Lauroyl-CoA + Acetyl-CoA. Lauroyl-CoA + Acetyl-CoA <=> CoA + 3-Oxotetradecanoyl-CoA (R03858, EC 2.3.1.16). Catalysed by acetyl-CoA acyltransferase: N4261_19595, N4261_20390.
9. Lauroyl-CoA => 2-trans-Dodecenoyl-CoA. Lauroyl-CoA + FAD <=> 2-trans-Dodecenoyl-CoA + FADH2 (R03857, EC 1.3.8.7). Catalysed by acyl-CoA dehydrogenase: N4261_25980.
10. 2-trans-Dodecenoyl-CoA <=> (S)-3-Hydroxydodecanoyl-CoA. (S)-3-Hydroxydodecanoyl-CoA <=> 2-trans-Dodecenoyl-CoA + H2O (R04170, EC 4.2.1.17). Catalysed by enoyl-CoA hydratase: N4261_22165.
11. (S)-3-Hydroxydodecanoyl-CoA <=> 3-Oxododecanoyl-CoA. (S)-3-Hydroxydodecanoyl-CoA + NAD+ <=> 3-Oxododecanoyl-CoA + NADH + H+ (R04741, EC 1.1.1.35). Catalysed by 3-hydroxyacyl-CoA dehydrogenase: N4261_19600, N4261_20395.
12. 3-Oxododecanoyl-CoA <=> Decanoyl-CoA + Acetyl-CoA. Decanoyl-CoA + Acetyl-CoA <=> CoA + 3-Oxododecanoyl-CoA (R04742, EC 2.3.1.16). Catalysed by acetyl-CoA acyltransferase: N4261_19595, N4261_20390.
13. Decanoyl-CoA => trans-Dec-2-enoyl-CoA. Decanoyl-CoA + FAD <=> trans-Dec-2-enoyl-CoA + FADH2 (R04754, EC 1.3.8.7). Catalysed by acyl-CoA dehydrogenase: N4261_25980.
14. trans-Dec-2-enoyl-CoA <=> (S)-Hydroxydecanoyl-CoA. (S)-Hydroxydecanoyl-CoA <=> trans-Dec-2-enoyl-CoA + H2O (R04744, EC 4.2.1.17). Catalysed by enoyl-CoA hydratase: N4261_22165.
15. (S)-Hydroxydecanoyl-CoA <=> 3-Oxodecanoyl-CoA. (S)-Hydroxydecanoyl-CoA + NAD+ <=> 3-Oxodecanoyl-CoA + NADH + H+ (R04743, EC 1.1.1.35). Catalysed by 3-hydroxyacyl-CoA dehydrogenase: N4261_19600, N4261_20395.
16. 3-Oxodecanoyl-CoA <=> Octanoyl-CoA + Acetyl-CoA. Octanoyl-CoA + Acetyl-CoA <=> CoA + 3-Oxodecanoyl-CoA (R03778, EC 2.3.1.16). Catalysed by acetyl-CoA acyltransferase: N4261_19595, N4261_20390.
17. Octanoyl-CoA => trans-Oct-2-enoyl-CoA. Octanoyl-CoA + FAD <=> trans-Oct-2-enoyl-CoA + FADH2 (R03777, EC 1.3.8.7). Catalysed by acyl-CoA dehydrogenase: N4261_25980.
18. trans-Oct-2-enoyl-CoA <=> (S)-3-Hydroxyoctanoyl-CoA. (S)-3-Hydroxyoctanoyl-CoA <=> trans-Oct-2-enoyl-CoA + H2O (R04746, EC 4.2.1.17). Catalysed by enoyl-CoA hydratase: N4261_22165.
19. (S)-3-Hydroxyoctanoyl-CoA <=> 3-Oxooctanoyl-CoA. (S)-3-Hydroxyoctanoyl-CoA + NAD+ <=> 3-Oxooctanoyl-CoA + NADH + H+ (R04745, EC 1.1.1.35). Catalysed by 3-hydroxyacyl-CoA dehydrogenase: N4261_19600, N4261_20395.
20. 3-Oxooctanoyl-CoA <=> Hexanoyl-CoA + Acetyl-CoA. Hexanoyl-CoA + Acetyl-CoA <=> CoA + 3-Oxooctanoyl-CoA (R04747, EC 2.3.1.16). Catalysed by acetyl-CoA acyltransferase: N4261_19595, N4261_20390.
21. Hexanoyl-CoA => trans-Hex-2-enoyl-CoA. Hexanoyl-CoA + FAD <=> trans-Hex-2-enoyl-CoA + FADH2 (R04751, EC 1.3.8.1, 1.3.8.7). Catalysed by butyryl-CoA dehydrogenase: N4261_04840; acyl-CoA dehydrogenase: N4261_25980.
22. trans-Hex-2-enoyl-CoA <=> (S)-Hydroxyhexanoyl-CoA. (S)-Hydroxyhexanoyl-CoA <=> trans-Hex-2-enoyl-CoA + H2O (R04749, EC 4.2.1.17). Catalysed by enoyl-CoA hydratase: N4261_22165.
23. (S)-Hydroxyhexanoyl-CoA <=> 3-Oxohexanoyl-CoA. (S)-Hydroxyhexanoyl-CoA + NAD+ <=> 3-Oxohexanoyl-CoA + NADH + H+ (R04748, EC 1.1.1.35). Catalysed by 3-hydroxyacyl-CoA dehydrogenase: N4261_19600, N4261_20395.
24. 3-Oxohexanoyl-CoA <=> Butanoyl-CoA + Acetyl-CoA. Acetyl-CoA + Butanoyl-CoA <=> CoA + 3-Oxohexanoyl-CoA (R01177, EC 2.3.1.16, 2.3.1.9). Catalysed by acetyl-CoA C-acetyltransferase: N4261_04825, N4261_19595, N4261_19910; acetyl-CoA acyltransferase: N4261_19595, N4261_20390.
25. Butanoyl-CoA <=> Crotonoyl-CoA. Butanoyl-CoA + FAD <=> FADH2 + Crotonoyl-CoA (R01175, EC 1.3.8.1, 1.3.8.7). Catalysed by butyryl-CoA dehydrogenase: N4261_04840; acyl-CoA dehydrogenase: N4261_25980.
26. Crotonoyl-CoA <=> (S)-3-Hydroxybutanoyl-CoA. (S)-3-Hydroxybutanoyl-CoA <=> Crotonoyl-CoA + H2O (R03026, EC 4.2.1.17). Catalysed by enoyl-CoA hydratase: N4261_22165.
27. (S)-3-Hydroxybutanoyl-CoA <=> Acetoacetyl-CoA. (S)-3-Hydroxybutanoyl-CoA + NAD+ <=> Acetoacetyl-CoA + NADH + H+ (R01975, EC 1.1.1.35). Catalysed by 3-hydroxyacyl-CoA dehydrogenase: N4261_19600, N4261_20395.
28. Acetoacetyl-CoA <=> Acetyl-CoA. 2 Acetyl-CoA <=> CoA + Acetoacetyl-CoA (R00238, EC 2.3.1.16, 2.3.1.9). Catalysed by acetyl-CoA C-acetyltransferase: N4261_04825, N4261_19595, N4261_19910; acetyl-CoA acyltransferase: N4261_19595, N4261_20390.

Fatty acid biosynthesis, initiation (module M00082, complete in this genome):
1. Acetyl-CoA => Malonyl-CoA. ATP + Acetyl-CoA + HCO3- <=> ADP + Orthophosphate + Malonyl-CoA (R00742, EC 6.4.1.2). Catalysed by acetyl-CoA carboxylase, biotin carboxylase subunit: accC (N4261_22570); acetyl-CoA carboxylase carboxyl transferase subunit alpha: N4261_09390; acetyl-CoA carboxylase carboxyl transferase subunit beta: accD (N4261_10335); acetyl-CoA carboxylase biotin carboxyl carrier protein: accB (N4261_22565).
2. Malonyl-CoA => Malonyl-[acyl-carrier protein]. Malonyl-CoA + Acyl-carrier protein <=> CoA + Malonyl-[acyl-carrier protein] (R01626, EC 2.3.1.39). Catalysed by [acyl-carrier-protein] S-malonyltransferase: fabD (N4261_21910).
3. From the substrate of step 1: Acetyl-CoA => Acetyl-[acyl-carrier protein]. Reaction R01624.
4. Acetyl-[acyl-carrier protein] + Malonyl-[acyl-carrier protein] => Acetoacetyl-[acp]. Reaction R04355 (N4261_12590, fabF), as in step 1 of module M00083.
Alternative to steps 3-4: Acetyl-CoA + Malonyl-[acyl-carrier protein] => Acetoacetyl-[acp]. Acetyl-CoA + Malonyl-[acyl-carrier protein] <=> Acetoacetyl-[acp] + CoA + CO2 (R10707, EC 2.3.1.180). Catalysed by 3-oxoacyl-[acyl-carrier-protein] synthase III: N4261_21915, N4261_22930.

Further reactions:
Hexadecanoic acid => Palmitoyl-CoA. ATP + Hexadecanoic acid + CoA <=> AMP + Palmitoyl-CoA + Diphosphate (R01280, EC 6.2.1.3). Catalysed by long-chain-fatty-acid---CoA ligase: N4261_07335, N4261_23640, N4261_24860, N4261_25795.
Hexadecanoyl-[acp] => 3-Oxostearoyl-[acp]. Hexadecanoyl-[acp] + Malonyl-[acyl-carrier protein] <=> 3-Oxostearoyl-[acp] + Acyl-carrier protein + CO2 (R07762, EC 2.3.1.179, 2.3.1.41). Catalysed by 3-oxoacyl-[acyl-carrier-protein] synthase I: N4261_12590; 3-oxoacyl-[acyl-carrier-protein] synthase II: fabF.
3-Oxostearoyl-[acp] => (3R)-3-Hydroxyoctadecanoyl-[acyl-carrier protein]. 3-Oxostearoyl-[acp] + NADPH + H+ <=> (3R)-3-Hydroxyoctadecanoyl-[acyl-carrier protein] + NADP+ (R07763, EC 1.1.1.100). Catalysed by 3-oxoacyl-[acyl-carrier protein] reductase: N4261_11525, N4261_12220, N4261_13515, fabG.
(3R)-3-Hydroxyoctadecanoyl-[acyl-carrier protein] => (2E)-Octadecenoyl-[acp]. (3R)-3-Hydroxyoctadecanoyl-[acyl-carrier protein] <=> (2E)-Octadecenoyl-[acp] + H2O (R07764, EC 2.3.1.-, 4.2.1.-). Catalysed by 3-hydroxyacyl-[acyl-carrier-protein] dehydratase: fabZ.
(2E)-Octadecenoyl-[acp] => Octadecanoyl-[acyl-carrier protein]. (2E)-Octadecenoyl-[acp] + NADH + H+ <=> Octadecanoyl-[acyl-carrier protein] + NAD+ (R07765, EC 1.3.1.9). Catalysed by enoyl-[acyl-carrier protein] reductase I: fabI.
Links Stearoyl-CoA and Oleoyl-CoA. Stearoyl-CoA + 2 Ferrocytochrome b5 + Oxygen + 2 H+ <=> Oleoyl-CoA + 2 Ferricytochrome b5 + 2 H2O (R02222, EC 1.14.19.1). Catalysed by stearoyl-CoA desaturase (Delta-9 desaturase): N4261_11240.

Modules complete in this genome:
beta-Oxidation, acyl-CoA synthesis (M00086)
Fatty acid biosynthesis, initiation (M00082)
Fatty acid biosynthesis, elongation (M00083)
beta-Oxidation (M00087)
